KBase model GCF_000012805.1: Porphyrin and chlorophyll metabolism
Organism: Nitrosococcus oceani ATCC 19707
21 reactions and 13 genes.
The model file names no subsystems; reactions are grouped by the subsystem or pathway that their identifiers have in BiGG, VMH, KEGG or MetaCyc, so a group may be only a fragment of its pathway.

1. Uroporphyrinogen I carboxy-lyase, EC 4.1.1.37
   4 H+ + UroporphyrinogenI ⇌ 4 CO2 + CoproporphyrinogenI  (cytosol)
   Genes: NOC_RS15925

2. 5-aminolevulinate hydro-lyase (adding 5-aminolevulinate and cyclizing; porphobilinogen-forming), EC 4.2.1.24
   2 5-Aminolevulinate → 2 H2O + H+ + Porphobilinogen  (cytosol)
   Genes: NOC_RS13700

3. porphobilinogen:(4-[2-carboxyethyl]-3-[carboxymethyl]pyrrol-2-yl)methyltransferase (hydrolysing), EC 2.5.1.61, 4.3.1.8
   H2O + 4 Porphobilinogen → 4 NH3 + Hydroxymethylbilane  (cytosol)
   Genes: NOC_RS02785

4. Hydroxymethylbilane hydro-lyase(cyclizing), EC 4.2.1.75
   Hydroxymethylbilane ⇌ H2O + UroporphyrinogenIII  (cytosol)
   Genes: NOC_RS02795 and NOC_RS02790

5. Uroporphyrinogen-III carboxy-lyase, EC 4.1.1.37
   4 H+ + UroporphyrinogenIII ⇌ 4 CO2 + CoproporphyrinogenIII  (cytosol)
   Genes: NOC_RS15925

6. Coproporphyrinogen:oxygen oxidoreductase(decarboxylating), EC 1.3.3.3
   O2 + 2 H+ + CoproporphyrinogenIII ⇌ 2 H2O + 2 CO2 + ProtoporphyrinogenIX  (cytosol)
   Genes: NOC_RS14970

7. Protoporphyrinogen-IX:oxygen oxidoreductase, EC 1.3.3.4
   3 O2 + 2 ProtoporphyrinogenIX → 6 H2O + 2 Protoporphyrin  (cytosol)

8. protoheme ferro-lyase (protoporphyrin-forming), EC 4.99.1.1
   Protoporphyrin + Fe2+ ⇌ Heme + 2 H+  (cytosol)
   Genes: NOC_RS08315

9. protoheme IX farnesyltransferase, EC 2.5.1.-
   H2O + Heme + Farnesyldiphosphate ⇌ PPi + H+ + hemeO  (cytosol)
   Genes: NOC_RS16085

10. (S)-4-Amino-5-oxopentanoate 4,5-aminomutase, EC 5.4.3.8
   5-Aminolevulinate ⇌ L-Glutamate1-semialdehyde  (cytosol)
   Genes: NOC_RS03305

11. L-glutamate-semialdehyde: NADP+ oxidoreductase(L-glutamyl-tRNA(Glu)-forming), EC 1.2.1.70
   NADPH + H+ + L-Glutamyl-tRNA-Glu ⇌ NADP + L-Glutamate1-semialdehyde + tRNA-Glu  (cytosol)
   Genes: NOC_RS02825

12. L-Glutamate:tRNA(Glu) ligase (AMP-forming), EC 6.1.1.17, 6.1.1.24
   ATP + L-Glutamate + tRNA-Glu → PPi + AMP + H+ + L-Glutamyl-tRNA-Glu  (cytosol)
   Genes: NOC_RS01545

13. S-Adenosyl-L-methionine:uroporphyrin-III C-methyltransferase, EC 4.99.1.4
   2 H+ + Siroheme ⇌ Sirohydrochlorin + Fe2+  (cytosol)
   Genes: NOC_RS04700

14. ATP:cobinamide Cobeta-adenosyltransferase, EC 2.5.1.17
   ATP + H+ + Cobinamide → Triphosphate + Adenosyl cobinamide  (cytosol)

15. Adenosyl cobinamide kinase, EC 2.7.1.156
   ATP + Adenosyl cobinamide → ADP + H+ + Adenosyl cobinamide phosphate  (cytosol)

16. Adenosyl cobinamide phosphate guanyltransferase, EC 2.7.7.62
   GTP + Adenosyl cobinamide phosphate → PPi + H+ + Adenosylcobinamide-GDP  (cytosol)

17. Adenosylcobalamin 5'-phosphate synthase, EC 2.7.8.26
   alpha-Ribazole + Adenosylcobinamide-GDP → H+ + GMP + Calomide  (cytosol)

18. S-Adenosyl-L-methionine:uroporphyrin-III C-methyltransferase, EC 1.3.1.76
   NAD + Precorrin 2 → NADH + 2 H+ + Sirohydrochlorin  (cytosol)

19. Nicotinate-nucleotide:dimethylbenzimidazole phospho-D-ribosyltransferase, EC 2.4.2.21
   Nicotinate ribonucleotide + Dimethylbenzimidazole → H+ + Niacin + alpha-Ribazole 5'-phosphate  (cytosol)

20. alpha-ribazole 5-phosphate phosphatase, EC 3.1.3.73
   H2O + alpha-Ribazole 5'-phosphate → Phosphate + alpha-Ribazole  (cytosol)
   Genes: NOC_RS10370

21. Fe(II):oxygen oxidoreductase, EC 1.16.3.1
   2 H2O + 4 fe3 → O2 + 4 H+ + 4 Fe2+  (cytosol)